One carbon pool by folate - Burkholderia humptydooensis MSMB43
KEGG pathway bud00670
Organism: Burkholderia humptydooensis MSMB43 (Prokaryotes > Bacteria > Betaproteobacteria > Burkholderia)
Genes are placed on KEGG's reference pathway by orthology. The organism may not use every step.
Class: Metabolism > Metabolism of cofactors and vitamins

## Betaine biosynthesis, choline => betaine (module M00555, complete in this genome)
1. Choline => Betaine aldehyde. Choline + Acceptor <=> Betaine aldehyde + Reduced acceptor (R01025, EC 1.1.99.1). Catalysed by choline dehydrogenase: AQ610_23930.
2. Betaine aldehyde => Betaine. Betaine aldehyde + NAD+ + H2O <=> Betaine + NADH + 2 H+ (R02565, EC 1.2.1.8). Catalysed by betaine-aldehyde dehydrogenase: AQ610_23935. Alternatively: Betaine aldehyde + NADP+ + H2O <=> Betaine + NADPH + 2 H+ (R02566, EC 1.2.1.8). Catalysed by betaine-aldehyde dehydrogenase: AQ610_23935.

## C1-unit interconversion, prokaryotes (module M00140, partly present)
1. Tetrahydrofolate <=> 5,10-Methylenetetrahydrofolate. 5,10-Methylenetetrahydrofolate + Glycine + H2O <=> Tetrahydrofolate + L-Serine (R00945, EC 2.1.2.1). Catalysed by glycine hydroxymethyltransferase: glyA (AQ610_04110), glyA (AQ610_27910).
2. 5,10-Methylenetetrahydrofolate <=> 5,10-Methenyltetrahydrofolate. 5,10-Methylenetetrahydrofolate + NADP+ <=> 5,10-Methenyltetrahydrofolate + NADPH (R01220, EC 1.5.1.5). Catalysed by methylenetetrahydrofolate dehydrogenase (NADP+) / methenyltetrahydrofolate cyclohydrolase: AQ610_06770.
3. 5,10-Methenyltetrahydrofolate <=> 10-Formyltetrahydrofolate. 5,10-Methenyltetrahydrofolate + H2O <=> 10-Formyltetrahydrofolate + H+ (R01655, EC 3.5.4.9). Catalysed by methylenetetrahydrofolate dehydrogenase (NADP+) / methenyltetrahydrofolate cyclohydrolase: AQ610_06770.
4. 10-Formyltetrahydrofolate <=> Tetrahydrofolate. Reaction R00943. No gene is listed for this step.

## Methionine degradation (module M00035, partly present)
1. L-Methionine => S-Adenosyl-L-methionine. Orthophosphate + Diphosphate + S-Adenosyl-L-methionine <=> ATP + L-Methionine + H2O (R00177, EC 2.5.1.6). Catalysed by S-adenosylmethionine synthetase: AQ610_17780.
2. S-Adenosyl-L-methionine => S-Adenosyl-L-homocysteine. S-Adenosyl-L-methionine + DNA cytosine <=> S-Adenosyl-L-homocysteine + 5-Methylcytosine in DNA (R04858, EC 2.1.1.37). Catalysed by DNA (cytosine-5)-methyltransferase 1: AQ610_02765, AQ610_29305.
3. S-Adenosyl-L-homocysteine => L-Homocysteine. S-Adenosyl-L-homocysteine + H2O <=> Adenosine + L-Homocysteine (R00192, EC 3.13.2.1). Catalysed by adenosylhomocysteinase: AQ610_01145.
4. L-Serine + L-Homocysteine => L-Cystathionine. Reaction R01290. No gene is listed for this step.

## Further reactions
  5-Methyltetrahydrofolate <=> Tetrahydrofolate. 5-Methyltetrahydrofolate + L-Homocysteine <=> Tetrahydrofolate + L-Methionine (R00946, EC 2.1.1.13). Catalysed by 5-methyltetrahydrofolate--homocysteine methyltransferase: AQ610_16760, AQ610_16765.
  Tetrahydrofolate <=> 5,10-Methylenetetrahydrofolate. [Protein]-S8-aminomethyldihydrolipoyllysine + Tetrahydrofolate <=> Dihydrolipoylprotein + 5,10-Methylenetetrahydrofolate + Ammonia (R04125, EC 2.1.2.10). Catalysed by glycine cleavage system T protein (aminomethyltransferase): AQ610_00780.
  5,10-Methylenetetrahydrofolate <=> Dihydrofolate. dUMP + 5,10-Methylenetetrahydrofolate <=> Dihydrofolate + dTMP (R02101, EC 2.1.1.45). Catalysed by thymidylate synthase: thyA (AQ610_05865), AQ610_08960, AQ610_25110.
  Dihydrofolate <=> Tetrahydrofolate. Tetrahydrofolate + NAD+ <=> Dihydrofolate + NADH + H+ (R00936, EC 1.5.1.3). Catalysed by dihydrofolate reductase: AQ610_05835.
  Dihydrofolate <=> Tetrahydrofolate. Tetrahydrofolate + NADP+ <=> Dihydrofolate + NADPH + H+ (R00939, EC 1.5.1.3). Catalysed by dihydrofolate reductase: AQ610_05835.
  5,10-Methylenetetrahydrofolate => 5-Methyltetrahydrofolate. 5-Methyltetrahydrofolate + NAD+ <=> 5,10-Methylenetetrahydrofolate + NADH + H+ (R07168, EC 1.5.1.54). Catalysed by methylenetetrahydrofolate reductase (NADH): AQ610_01155.
  5,10-Methenyltetrahydrofolate => Folinic acid. Folinic acid <=> 5,10-Methenyltetrahydrofolate + H2O (R02300, EC 2.1.2.10). Catalysed by glycine cleavage system T protein (aminomethyltransferase): AQ610_00780.
  Folinic acid => 5,10-Methenyltetrahydrofolate. ATP + Folinic acid + H+ <=> ADP + Orthophosphate + 5,10-Methenyltetrahydrofolate (R02301, EC 6.3.3.2). Catalysed by 5-formyltetrahydrofolate cyclo-ligase: AQ610_17440.
  5,10-Methenyltetrahydrofolate => Tetrahydrofolate. 5'-Phosphoribosylglycinamide + 5,10-Methenyltetrahydrofolate + H2O <=> 5'-Phosphoribosyl-N-formylglycinamide + Tetrahydrofolate (R04326, EC 2.1.2.2). Catalysed by phosphoribosylglycinamide formyltransferase 1: AQ610_08975, AQ610_14545.
  10-Formyltetrahydrofolate => Tetrahydrofolate. 10-Formyltetrahydrofolate + H2O <=> Formate + Tetrahydrofolate (R00944, EC 3.5.1.10). Catalysed by formyltetrahydrofolate deformylase: purU (AQ610_16050), AQ610_27855.
  10-Formyltetrahydrofolate <=> Tetrahydrofolate. 10-Formyltetrahydrofolate + 5'-Phosphoribosylglycinamide <=> Tetrahydrofolate + 5'-Phosphoribosyl-N-formylglycinamide (R04325, EC 2.1.2.2). Catalysed by phosphoribosylglycinamide formyltransferase 1: AQ610_08975, AQ610_14545.
  10-Formyltetrahydrofolate <=> Tetrahydrofolate. 10-Formyltetrahydrofolate + 1-(5'-Phosphoribosyl)-5-amino-4-imidazolecarboxamide <=> Tetrahydrofolate + 1-(5'-Phosphoribosyl)-5-formamido-4-imidazolecarboxamide (R04560, EC 2.1.2.3). Catalysed by phosphoribosylaminoimidazolecarboxamide formyltransferase / IMP cyclohydrolase: purH (AQ610_03415).
  Folate => Tetrahydrofolate. Tetrahydrofolate + 2 NAD+ <=> Folate + 2 NADH + 2 H+ (R00937, EC 1.5.1.3). Catalysed by dihydrofolate reductase: AQ610_05835.
  Folate => Tetrahydrofolate. Tetrahydrofolate + 2 NADP+ <=> Folate + 2 NADPH + 2 H+ (R00940, EC 1.5.1.3). Catalysed by dihydrofolate reductase: AQ610_05835.
  Folate <=> Dihydrofolate. Dihydrofolate + NAD+ <=> Folate + NADH + H+ (R02235, EC 1.5.1.3). Catalysed by dihydrofolate reductase: AQ610_05835.
  Folate <=> Dihydrofolate. Dihydrofolate + NADP+ <=> Folate + NADPH + H+ (R02236, EC 1.5.1.3). Catalysed by dihydrofolate reductase: AQ610_05835.

## Other genes on the map
  AQ610_00770: glycine dehydrogenase (aminomethyl-transferring) [K00281; EC 1.4.4.2]
  AQ610_06795: dihydrolipoamide dehydrogenase [K00382; EC 1.8.1.4]
  AQ610_10715: dihydrolipoamide dehydrogenase [K00382; EC 1.8.1.4]
  AQ610_31275: dihydrolipoamide dehydrogenase [K00382; EC 1.8.1.4]
  AQ610_00775: glycine cleavage system protein H [K02437]

## Modules complete in this genome
  Tetrahydrofolate biosynthesis, GTP => THF (M00126)
  Betaine biosynthesis, choline => betaine (M00555)
  Glycine cleavage system (M00621)
